700447 (SBRG/Pseudomonas_putida_GEMs): Nucleotide Salvage Pathway
Organism: an organism or community that the file does not name
90 reactions and 56 genes.
The model file names no subsystems; reactions are grouped by the subsystem or pathway that their identifiers have in BiGG, VMH, KEGG or MetaCyc, so a group may be only a fragment of its pathway.

1. adenylate kinase, EC 2.7.4.3
   AMP + ATP <=> 2 ADP  (cytosol)
   Genes: 12633_01132

2. adenylate cyclase, EC 4.6.1.1
   ATP => CAMP + Diphosphate  (cytosol)
   Genes: PP_5222

3. 3 5 cyclic nucleotide phosphodiesterase, EC 3.1.4.17
   CAMP + H2O => AMP + H+  (cytosol)
   Genes: 31800_00588

4. ADPribose diphosphatase, EC 3.6.1.13
   ADPribose + H2O => AMP + 2 H+ + Alpha-D-Ribose 5-phosphate  (cytosol)
   Genes: PP_4919 or PP_0260

5. AMP nucleosidase, EC 3.2.2.4
   AMP + H2O => Adenine + Alpha-D-Ribose 5-phosphate  (cytosol)
   Genes: PP_4779

6. adenine phosphoribosyltransferase, EC 2.4.2.7
   Adenine + 5-Phospho-alpha-D-ribose 1-diphosphate => AMP + Diphosphate  (cytosol)
   Genes: PP_4266

7. Adenine deaminase, EC 3.5.4.2
   Adenine + H2O + H+ => Hypoxanthine + Ammonium  (cytosol)
   Genes: PP_0591 or 31800_02066

8. hypoxanthine phosphoribosyltransferase Hypoxanthine, EC 2.4.2.8
   Hypoxanthine + 5-Phospho-alpha-D-ribose 1-diphosphate => IMP + Diphosphate  (cytosol)
   Genes: PP_0747

9. 5 nucleotidase IMP, EC 3.1.3.5
   H2O + IMP => Inosine + Phosphate  (cytosol)
   Genes: PP_1620

10. Inosine hydrolase, EC 3.2.2.8
   H2O + Inosine => Hypoxanthine + D-Ribose  (cytosol)
   Genes: Nuh [PP_2460]

11. Ap4A synthetase, EC 2.7.7
   2 ATP + H+ => P1,P4-Bis(5'-adenosyl) tetraphosphate + Diphosphate  (cytosol)
   Genes: PP_1496

12. Ap4A hydrolase, EC 3.6.1.41
   P1,P4-Bis(5'-adenosyl) tetraphosphate + H2O => 2 ADP + 2 H+  (cytosol)
   Genes: PP_0399

13. ATP amine hydrolysis spontaneous, EC 3.5.4.17, 3.5.4.18
   ATP + H2O + H+ => ITP + Ammonium  (cytosol)
   Genes: PP_s0001

14. nucleoside triphosphatase ITP, EC 3.6.1.15
   H2O + ITP => H+ + IDP + Phosphate  (cytosol)
   Genes: PP_4903

15. Nucleoside triphosphate pyrophosphorylase itp, EC 3.6.1.19
   H2O + ITP => H+ + IMP + Diphosphate  (cytosol)
   Genes: PP_5100

16. Cytosine deaminase, EC 3.5.4.1
   Cytosine + H2O + H+ => Ammonium + Uracil  (cytosol)
   Genes: codA [PP_3189] or 12633_01685 or 12633_02789

17. pyrimidine nucleoside phosphorylase uracil, EC 2.4.2.2
   Phosphate + Uridine <=> Alpha-D-Ribose 1-phosphate + Uracil  (cytosol)

18. uracil phosphoribosyltransferase, EC 2.4.2.9
   5-Phospho-alpha-D-ribose 1-diphosphate + Uracil => Diphosphate + UMP  (cytosol)
   Genes: PP_0746 or PP_4997

19. 5 nucleotidase UMP, EC 3.1.3.5
   H2O + UMP => Phosphate + Uridine  (cytosol)
   Genes: PP_1620

20. UMP kinase, EC 2.7.4.14
   ATP + UMP <=> ADP + UDP  (cytosol)
   Genes: PP_1593

21. cytidylate kinase CMP, EC 2.7.4.14
   ATP + CMP <=> ADP + CDP  (cytosol)
   Genes: 12633_01341

22. nucleoside diphosphate kinase ATPCDP, EC 2.7.4.6
   ATP + CDP <=> ADP + CTP  (cytosol)
   Genes: PP_0849

23. nucleoside triphosphatase CTP, EC 3.6.1.15
   CTP + H2O => CDP + H+ + Phosphate  (cytosol)
   Genes: PP_4903

24. ribonucleoside diphosphate reductase CDP, EC 1.17.4.1
   CDP + Reduced thioredoxin => DCDP + H2O + Oxidized thioredoxin  (cytosol)
   Genes: (PP_1177 and PP_1179 and PP_5215) or (PP_1177 and PP_1179 and PP_0510) or (PP_1177 and PP_1179 and PP_5069)

25. nucleoside diphosphate kinase ATPdCDP, EC 2.7.4.6
   ATP + DCDP <=> ADP + DCTP  (cytosol)
   Genes: PP_0849

26. dCTP deaminase, EC 3.5.4.13
   DCTP + H2O + H+ => DUTP + Ammonium  (cytosol)
   Genes: PP_1100

27. dUTP diphosphatase, EC 3.6.1.23
   DUTP + H2O => DUMP + H+ + Diphosphate  (cytosol)
   Genes: 12633_05403

28. 5 nucleotidase dUMP, EC 3.1.3.5
   DUMP + H2O => Deoxyuridine + Phosphate  (cytosol)
   Genes: PP_1620

29. thymidylate synthase, EC 2.1.1.45
   DUMP + 5,10-Methylenetetrahydrofolate => 7,8-Dihydrofolate + DTMP  (cytosol)
   Genes: PP_5141

30. dTMP kinase, EC 2.7.4.9
   ATP + DTMP <=> ADP + DTDP  (cytosol)
   Genes: 31800_03441

31. nucleoside diphosphate kinase ATPdTDP, EC 2.7.4.6
   ATP + DTDP <=> ADP + DTTP  (cytosol)
   Genes: PP_0849

32. Nucleoside triphosphate pyrophosphorylase dttp, EC 3.6.1.19, 3.6.1.9
   DTTP + H2O => DTMP + H+ + Diphosphate  (cytosol)
   Genes: PP_1657 or PP_0936

33. 5 nucleotidase dTMP, EC 3.1.3.5
   DTMP + H2O => Phosphate + Thymidine  (cytosol)
   Genes: PP_1620

34. uridylate kinase dUMP, EC 2.7.4.13, 2.7.4.4, 2.7.4.9
   ATP + DUMP <=> ADP + DUDP  (cytosol)
   Genes: PP_1593

35. nucleoside diphosphate kinase ATPdUDP, EC 2.7.4.6
   ATP + DUDP <=> ADP + DUTP  (cytosol)
   Genes: PP_0849

36. Nucleoside triphosphate pyrophosphorylase dctp, EC 3.6.1.12, 3.6.1.65, 3.6.1.9
   DCTP + H2O => DCMP + H+ + Diphosphate  (cytosol)
   Genes: PP_1657

37. 5 nucleotidase dCMP, EC 3.1.3.5
   DCMP + H2O => Deoxycytidine + Phosphate  (cytosol)
   Genes: PP_1620

38. Nucleoside triphosphate pyrophosphorylase ctp, EC 3.6.1.65, 3.6.1.8, 3.6.1.9
   CTP + H2O => CMP + H+ + Diphosphate  (cytosol)
   Genes: PP_1657

39. GTP amine hydrolysis spontaneous
   GTP + H2O + H+ => Ammonium + XTP  (cytosol)
   Genes: PP_s0001

40. Nucleoside triphosphate pyrophosphorylase xtp, EC 3.6.1.19
   H2O + XTP => H+ + Diphosphate + Xanthosine 5'-phosphate  (cytosol)
   Genes: PP_5100

41. 5 nucleotidase XMP, EC 3.1.3.5
   H2O + Xanthosine 5'-phosphate => Phosphate + Xanthosine  (cytosol)
   Genes: PP_1620

42. Xanthosine hydrolase, EC 3.2.2.8
   H2O + Xanthosine => D-Ribose + Xanthine  (cytosol)
   Genes: Nuh [PP_2460]

43. xanthine dehydrogenase, EC 1.1.1.204
   H2O + NAD+ + Xanthine => H+ + NADH + Urate  (cytosol)
   Genes: 12633_03868

44. xanthine phosphoribosyltransferase, EC 2.4.2.22
   5-Phospho-alpha-D-ribose 1-diphosphate + Xanthine => Diphosphate + Xanthosine 5'-phosphate  (cytosol)
   Genes: PP_0747

45. guanylate cyclase, EC 4.6.1.2
   GTP => 3',5'-Cyclic GMP + Diphosphate  (cytosol)
   Genes: PP_0165 or PP_3581 or PP_1494

46. 3 5 cyclic nucleotide phosphodiesterase, EC 3.1.4.17
   3',5'-Cyclic GMP + H2O => GMP + H+  (cytosol)
   Genes: PP_1761 or PP_1144 or PP_0914

47. guanylate kinase GMPATP, EC 2.7.4.8
   ATP + GMP <=> ADP + GDP  (cytosol)
   Genes: PP_5296 or 12633_05410

48. 5 nucleotidase GMP, EC 3.1.3.5
   GMP + H2O => Guanosine + Phosphate  (cytosol)
   Genes: PP_1620

49. guanine deaminase, EC 3.5.4.3
   Guanine + H2O + H+ => Ammonium + Xanthine  (cytosol)
   Genes: 12633_03870

50. guanine phosphoribosyltransferase, EC 2.4.2.8
   Guanine + 5-Phospho-alpha-D-ribose 1-diphosphate => GMP + Diphosphate  (cytosol)
   Genes: PP_0747

51. nucleoside diphosphate kinase ATPGDP, EC 2.7.4.6
   ATP + GDP <=> ADP + GTP  (cytosol)
   Genes: PP_0849

52. nucleoside diphosphate kinase ATPUDP, EC 2.7.4.6
   ATP + UDP <=> ADP + UTP  (cytosol)
   Genes: PP_0849

53. Nucleoside triphosphate pyrophosphorylase utp, EC 3.6.1.8, 3.6.1.9
   H2O + UTP => H+ + Diphosphate + UMP  (cytosol)
   Genes: PP_1657 or PP_0936

54. nicotinate nucleotide adenylyltransferase, EC 2.7.7.18
   ATP + H+ + Nicotinate D-ribonucleotide <=> Deamino-NAD+ + Diphosphate  (cytosol)
   Genes: PP_4810

55. 5 nucleotidase XMP, EC 3.1.3.5
   H2O + Xanthosine 5'-phosphate => Phosphate + Xanthosine  (compartment p)
   Genes: ushA [PP_1414]

56. 5 nucleotidase IMP, EC 3.1.3.5
   H2O + IMP => Inosine + Phosphate  (compartment p)
   Genes: ushA [PP_1414] and ushA [PP_1414]

57. 5 nucleotidase dIMP periplasm, EC 3.1.3.5
   DIMP C10H12N4O7P + H2O => Deoxyinosine + Phosphate  (compartment p)
   Genes: ushA [PP_1414]

58. 5 nucleotidase dUMP, EC 3.1.3.5
   DUMP + H2O => Deoxyuridine + Phosphate  (compartment p)
   Genes: ushA [PP_1414]

59. 5 nucleotidase UMP, EC 3.1.3.5
   H2O + UMP => Phosphate + Uridine  (compartment p)
   Genes: ushA [PP_1414]

60. 5 nucleotidase dCMP, EC 3.1.3.5
   DCMP + H2O => Deoxycytidine + Phosphate  (compartment p)
   Genes: ushA [PP_1414]

61. 5 nucleotidase CMP, EC 3.1.3.5
   CMP + H2O => Cytidine + Phosphate  (cytosol)
   Genes: PP_1620

62. 5 nucleotidase CMP, EC 3.1.3.5
   CMP + H2O => Cytidine + Phosphate  (compartment p)
   Genes: ushA [PP_1414]

63. 5 nucleotidase dTMP, EC 3.1.3.5
   DTMP + H2O => Phosphate + Thymidine  (compartment p)
   Genes: ushA [PP_1414]

64. 5 nucleotidase dAMP, EC 3.1.3.5
   DAMP + H2O => Deoxyadenosine + Phosphate  (compartment p)
   Genes: ushA [PP_1414]

65. 5 nucleotidase AMP, EC 3.1.3.5
   AMP + H2O => Adenosine + Phosphate  (cytosol)
   Genes: PP_1620

66. Adenosine deaminase, EC 3.5.4.4
   Adenosine + H2O + H+ => Inosine + Ammonium  (cytosol)
   Genes: PP_0591 or 12633_00771

67. adenosine kinase, EC 2.7.1.20
   Adenosine + ATP => ADP + AMP + H+  (cytosol)
   Genes: adk [PP_1506]

68. 5 nucleotidase AMP, EC 3.1.3.5
   AMP + H2O => Adenosine + Phosphate  (compartment p)
   Genes: ushA [PP_1414]

69. 5 nucleotidase dGMP, EC 3.1.3.5
   DGMP + H2O => Deoxyguanosine + Phosphate  (compartment p)
   Genes: ushA [PP_1414]

70. 5 nucleotidase GMP, EC 3.1.3.5
   GMP + H2O => Guanosine + Phosphate  (compartment p)
   Genes: ushA [PP_1414]

71. nucleoside triphosphatase GTP, EC 3.6.1.15
   GTP + H2O => GDP + H+ + Phosphate  (cytosol)
   Genes: PP_4903 or PP_4639 or PP_4893

72. Nucleoside triphosphate pyrophosphorylase gtp, EC 3.6.1.-, 3.6.1.8, 3.6.1.9
   GTP + H2O => GMP + H+ + Diphosphate  (cytosol)
   Genes: PP_1657

73. Nucleoside triphosphate pyrophosphorylase atp, EC 3.6.1.8, 3.6.1.9
   ATP + H2O => AMP + H+ + Diphosphate  (cytosol)
   Genes: PP_1657

74. Nucleoside triphosphate tripolyhydrolase, EC 3.1.5.1
   GTP + H2O => Guanosine + Inorganic triphosphate  (cytosol)
   Genes: PP_2102

75. ribonucleoside diphosphate reductase ADP, EC 1.17.4.1
   ADP + Reduced thioredoxin => DADP + H2O + Oxidized thioredoxin  (cytosol)
   Genes: (PP_1177 and PP_1179 and PP_5215) or (PP_1177 and PP_1179 and PP_0510) or (PP_1177 and PP_1179 and PP_5069)

76. nucleoside diphosphate kinase ATPdADP, EC 2.7.4.6
   ATP + DADP <=> ADP + DATP  (cytosol)
   Genes: PP_0849

77. dATP amine hydrolysis spontaneous
   DATP + H2O + H+ => DITP(4-) + Ammonium  (cytosol)
   Genes: PP_s0001

78. Nucleoside triphosphate pyrophosphorylase ditp, EC 3.6.1.19
   DITP(4-) + H2O => DIMP C10H12N4O7P + H+ + Diphosphate  (cytosol)
   Genes: PP_5100

79. 5 nucleotidase dIMP, EC 3.1.3.5
   DIMP C10H12N4O7P + H2O => Deoxyinosine + Phosphate  (cytosol)
   Genes: PP_1620

80. Nucleoside triphosphate pyrophosphorylase datp, EC 3.6.1.19, 3.6.1.9
   DATP + H2O => DAMP + H+ + Diphosphate  (cytosol)
   Genes: PP_1657

81. 5 nucleotidase dAMP, EC 3.1.3.5
   DAMP + H2O => Deoxyadenosine + Phosphate  (cytosol)
   Genes: PP_1620

82. Deoxyadenosine deaminase, EC 3.5.4.4
   Deoxyadenosine + H2O + H+ => Deoxyinosine + Ammonium  (cytosol)
   Genes: PP_0591

83. ribonucleoside diphosphate reductase GDP, EC 1.17.4.1
   GDP + Reduced thioredoxin => DGDP + H2O + Oxidized thioredoxin  (cytosol)
   Genes: (PP_1177 and PP_1179 and PP_5215) or (PP_1177 and PP_1179 and PP_0510) or (PP_1177 and PP_1179 and PP_5069)

84. deoxyguanylate kinase dGMPATP, EC 2.7.4.8
   ATP + DGMP <=> ADP + DGDP  (cytosol)
   Genes: PP_5296

85. nucleoside diphosphate kinase ATPdGDP, EC 2.7.4.6
   ATP + DGDP <=> ADP + DGTP  (cytosol)
   Genes: PP_0849

86. Nucleoside triphosphate pyrophosphorylase dgtp, EC 3.6.1.-, 3.6.1.19, 3.6.1.9
   DGTP + H2O => DGMP + H+ + Diphosphate  (cytosol)
   Genes: PP_1657

87. 5 nucleotidase dGMP, EC 3.1.3.5
   DGMP + H2O => Deoxyguanosine + Phosphate  (cytosol)
   Genes: PP_1620

88. Nucleoside triphosphate tripolyhydrolase, EC 3.1.5.1
   DGTP + H2O => Deoxyguanosine + Inorganic triphosphate  (cytosol)
   Genes: PP_2102

89. ribonucleoside diphosphate reductase UDP, EC 1.17.4.1
   Reduced thioredoxin + UDP => DUDP + H2O + Oxidized thioredoxin  (cytosol)
   Genes: (PP_1177 and PP_1179 and PP_5215) or (PP_1177 and PP_1179 and PP_0510) or (PP_1177 and PP_1179 and PP_5069)

90. Diguanylate cyclase
   2 GTP => Cyclic diguanosine monophosphate + 2 Diphosphate  (cytosol)
   Genes: 31800_01747 or 31800_02038 or 31800_03811